1263008.0 (lanl/friendlyNets), a genome-scale metabolic model of Firmicutes bacterium CAG:194: subsystems with one or two reactions
The model file names no subsystems; reactions are grouped by the subsystem or pathway that their identifiers have in BiGG, VMH, KEGG or MetaCyc, so a group may be only a fragment of its pathway.

1. (S)-3-Hydroxybutanoyl-CoA:NADP+ oxidoreductase, EC 1.1.1.157
   NADP + (S)-3-Hydroxybutyryl-CoA <=> NADPH + Acetoacetyl-CoA + H+  (cytosol)
   Genes: CCZ28454.1
Subsystem: Benzoate degradation

1. L-lysine carboxy-lyase (cadaverine-forming), EC 4.1.1.18
   L-Lysine + H+ => Cadaverine + CO2  (cytosol)
   Genes: CCZ28361.1
2. 6-Amino-2-oxohexanoate cyclation
   2-Oxo-6-aminocaproate => delta1-Piperideine-2-carboxylate + H2O + H+  (cytosol)
Subsystem: Lysine degradation

1. S-ribosylhomocysteine lyase, EC 4.4.1.21
   S-Ribosylhomocysteine => Homocysteine + 4-5-dihydroxy-2-3-pentanedione  (cytosol)
   Genes: CCZ27986.1
Subsystem: S-adenosyl-L-methionine cycle I

1. ATP:acetate phosphotransferase, EC 2.7.2.1, 2.7.2.15
   ATP + Acetate <=> Acetylphosphate + ADP  (cytosol)
   Genes: CCZ28053.1
2. acetyl-CoA:phosphate acetyltransferase, EC 2.3.1.8
   Phosphate + Acetyl-CoA <=> CoA + Acetylphosphate  (cytosol)
   Genes: CCZ27766.1
Subsystem: Taurine and hypotaurine metabolism

1. Acetyl-CoA:acetyl-CoA C-acetyltransferase, EC 2.3.1.9
   2 Acetyl-CoA <=> CoA + Acetoacetyl-CoA  (cytosol)
   Genes: CCZ28456.1 or CCZ28456.1
Subsystem: Fatty Acid Degradation

1. UDP-N-acetyl-D-mannosamine:N-acetyl-beta-D-glucosaminyldiphosphoundecaprenol beta-1,4-N-acetylmannosaminyltransferase, EC 2.4.1.187
   UDP-N-acetyl-D-mannosamine + Undecaprenyl diphospho N-acetyl-glucosamine <=> N-Acetyl-beta-D-mannosaminyl-1,4-N-acetyl-D- glucosaminyldiphosphoundecaprenol + UDP  (cytosol)
   Genes: CCZ29250.1
Subsystem: poly(ribitol phosphate) wall teichoic acid biosynthesis I (B. subtilis)

1. L-Aspartate-4-semialdehyde hydro-lyase (adding pyruvate and cyclizing), EC 4.2.1.52
   L-Aspartate4-semialdehyde + Pyruvate => Dihydrodipicolinate + 2 H2O + H+  (cytosol)
   Genes: CCZ28509.1
Subsystem: L-lysine biosynthesis I

1. ATP:riboflavin 5'-phosphotransferase, EC 2.7.1.26
   Riboflavin + ATP => FMN + ADP + H+  (cytosol)
   Genes: CCZ28152.1
2. ATP:FMN adenylyltransferase, EC 2.7.7.2
   ATP + FMN => FAD + PPi  (cytosol)
   Genes: CCZ28152.1
Subsystem: Riboflavin metabolism

1. ammonia:NAD+ oxidoreductase, EC 1.7.1.10, 1.7.99.1
   H2O + NAD + NH3 <=> Hydroxylamine + NADH + 2 H+  (cytosol)
   Genes: CCZ27419.1
2. carbamate hydro-lyase, EC 3.5.1.110, 4.2.1.104
   Carbamate + 2 H+ => CO2 + NH3  (cytosol)
Subsystem: Nitrogen metabolism

1. Farnesyl diphosphate:Isopentenyl diphosphate farnesyl cistransferase, EC 2.5.1.-
   Farnesyldiphosphate + Isopentenyldiphosphate => trans,trans,cis-Geranylgeranyl diphosphate + PPi + H+  (cytosol)
   Genes: CCZ27443.1
Subsystem: rubber biosynthesis

1. Phosphoenolpyruvate:glycerone phosphotransferase, EC 2.7.1.121
   Phosphoenolpyruvate + Glycerone <=> Pyruvate + Glycerone-phosphate  (cytosol)
   Genes: CCZ28536.1 or CCZ27914.1 or CCZ29589.1
Subsystem: glycerol degradation V

1. L-cysteinylglycine dipeptidase, EC 3.4.11.1, 3.4.11.2, 3.4.11.23
   Cys-Gly + H2O <=> Glycine + L-Cysteine  (cytosol)
   Genes: CCZ28143.1
Subsystem: Glutathione metabolism

1. F(1)-ATPase, EC 3.6.3.14, 7.1.2.2
   ADP [cytosol] + Phosphate [cytosol] + 4 H+ [extracellular space] <=> H2O [cytosol] + ATP [cytosol] + 3 H+ [cytosol]
   Genes: CCZ29364.1 or CCZ29366.1 or CCZ29365.1 or (CCZ29363.1 and CCZ29360.1 and CCZ29368.1 and CCZ29361.1 and CCZ29359.1 and CCZ29362.1)
2. coupling factors (F0, F1 and CF1), EC 3.6.3.14, 7.1.2.2
   ADP [cytosol] + Phosphate [cytosol] + 4 H+ [extracellular space] => H2O [cytosol] + ATP [cytosol] + 3 H+ [cytosol]
Subsystem: ATP biosynthesis

1. ATP:thiamine diphosphotransferase, EC 2.7.6.2
   Thiamin + ATP => TPP + AMP + H+  (cytosol)
   Genes: CCZ27744.1
2. 1-Deoxy-D-xylulose-5-phosphate pyruvate-lyase (carboxylating), EC 2.2.1.7
   Pyruvate + H+ + Glyceraldehyde3-phosphate => CO2 + 1-deoxy-D-xylulose5-phosphate  (cytosol)
   Genes: CCZ29117.1
Subsystem: Thiamine metabolism

1. D-lactate dehydrogenase, EC 1.1.-.-, 1.1.2.4, 1.1.5.-
   Ubiquinone-8 + D-Lactate => Ubiquinol-8 + Pyruvate  (cytosol)
   Genes: CCZ28921.1
Subsystem: superpathway of methylglyoxal degradation

1. geranylgeranyl-diphosphate:isopentenyl-diphosphate transtransferase, EC 2.5.1.81
   Geranylgeranyl diphosphate + Isopentenyldiphosphate => pendp + PPi + H+  (cytosol)
   Genes: CCZ28766.1
Subsystem: ophiobolin F biosynthesis

1. adenosine 3',5'-bisphosphate,sulfite:oxidized-thioredoxin oxidoreductase (3'-phosphoadenosine-5'-phosphosulfate -forming), EC 1.8.4.8
   3-phosphoadenylylsulfate + trdrd => Adenosine 3-5-bisphosphate + H+ + Sulfite + trdox  (cytosol)
   Genes: CCZ27984.1
Subsystem: Sulfur metabolism

1. acyl-[acyl-carrier-protein] synthetase  (n-C10:0), EC 6.2.1.20
   Decanoate + ATP + ACP => PPi + AMP + H+ + Decanoyl-ACP  (cytosol)
   Genes: CCZ28353.1
Subsystem: 9-decynoate biosynthesis

1. ATP:Sedoheptulose 7-phosphate 1-phosphotransferase, EC 2.7.1.11
   ATP + Sedoheptulose7-phosphate => ADP + H+ + Sedoheptulose 1,7-bisphosphate  (cytosol)
   Genes: CCZ28252.1 or CCZ28085.1
Subsystem: sedoheptulose bisphosphate bypass

1. S-methyl-5'-thioadenosine amidohydrolase, EC 3.5.4.31
   5-Methylthioadenosine + H2O + H+ => 5'-Deoxy-5'-methylthioinosine + NH3  (cytosol)
   Genes: CCZ28753.1 or CCZ28753.1
Subsystem: S-methyl-5'-thioadenosine degradation III

1. rxn43581_c0, EC 1.17.7.3
   Oxidized-flavodoxins + H2O + 1-Hydroxy-2-methyl-2-butenyl 4-diphosphate <=> Reduced-flavodoxins + 2 H+ + 2-C-methyl-D-erythritol2-4-cyclodiphosphate  (cytosol)
   Genes: CCZ27439.1
Subsystem: methylerythritol phosphate pathway I

1. UDP-2-acetamido-2,6-dideoxy-beta-L-talose 2-epimerase, EC 5.1.3.28
   UDP-2-acetamido-2,6-dideoxy-beta-L-talose <=> UDP-2-acetamido-2,6-dideoxy-L-galactose(2-)  (cytosol)
   Genes: CCZ29024.1
Subsystem: UDP-N-acetyl-beta-L-fucosamine biosynthesis

1. maltodextrin phosphorylase, EC 2.4.1.1
   Phosphate + Maltotetraose => Glucose-1-phosphate + Amylotriose  (cytosol)
   Genes: CCZ28887.1 or CCZ29175.1 or CCZ27900.1
Subsystem: glycogen degradation I

1. rxn02989
   2-Amino-3-carboxymuconate semialdehyde => Quinolinate + H2O  (cytosol)
Subsystem: Tryptophan metabolism

1. RXN-8243
   H2O2 + 2-Oxo-6-aminocaproate => 5-Aminopentanoate + H2O + CO2  (cytosol)
Subsystem: L-lysine degradation VII

1. UDP-N-acetyl-D-glucosamine:undecaprenyl-phosphate N-acetyl-D-glucosamine phosphotransferase, EC 2.7.8.33
   UDP-N-acetylglucosamine + Undecaprenylphosphate => UMP + Undecaprenyl diphospho N-acetyl-glucosamine  (cytosol)
Subsystem: enterobacterial common antigen biosynthesis

1. UDPglucose:D-glucose-6-phosphate 1-alpha-D-glucosyltransferase, EC 2.4.1.15
   UDP + Trehalose 6-phosphate => UDP-glucose + D-glucose-6-phosphate  (cytosol)
Subsystem: trehalose biosynthesis I

1. L-tyrosine:pyruvate aminotransferase, EC 2.6.1.58
   Pyruvate + L-Tyrosine => L-Alanine + p-hydroxyphenylpyruvate  (cytosol)
Subsystem: Tyrosine metabolism

1. phosphate:oxaloacetate carboxy-lyase (phosphorylating), EC 4.1.1.31
   Phosphate + Oxaloacetate => Phosphoenolpyruvate + H2CO3  (cytosol)
Subsystem: mixed acid fermentation

1. rxn41492_c0
   Dehydroalanine => 2-iminiopropanoate  (cytosol)
2. rxn44493_c0
   H2O + 2-iminiopropanoate => NH3 + Pyruvate  (cytosol)
Subsystem: L-methionine biosynthesis I

1. rxn47875_c0
   L-Cysteine => H+ + H2S + Dehydroalanine  (cytosol)
Subsystem: L-cysteine degradation II